One subsystem of AGORA2 Enterococcus faecalis ERV37, a genome-scale metabolic model of Enterococcus faecalis ERV37, version 2.01: 6 reactions and 15 genes.

reaction | equation | compartment | EC | gene rule | PMID
S-Alkyl-L-cysteine S-oxide alkyl-sulfenate-lyase | S-Alkyl-L-cysteine S-oxide ⇌ 2-aminoacrylic acid + Alkyl sulfenate | cytosol | - | HMPREF1333_RS04415 or WP_010773431.1 or HMPREF1333_RS14385 | -
thiol-containing-reductant:hydroperoxide oxidoreductase | 2 Aryl thiol + Hydroperoxide ⇌ Water + alcohol + Oxidized thiol-containing reductant (R-S-S-R) | cytosol | - | WP_002415983.1 or WP_002383183.1 | -
2-mercaptoethanesulfonate,acetoacetate:NADP+ oxidoreductase | Acetoacetate + Coenzyme M + Nicotinamide adenine dinucleotide phosphate ⇌ Carbon dioxide + Nicotinamide adenine dinucleotide phosphate - reduced + 2-(2-Oxopropylthio)ethanesulfonate | cytosol | - | WP_002357780.1 or WP_010715414.1 | -
S-Methyl-3-phospho-1-thio-D-glycerate phosphohydrolase | Water + S-Methyl-3-phospho-1-thio-D-glycerate ⇌ proton + S-Methyl-1-thio-D-glycerate + hydrogenphosphate | cytosol | - | HMPREF1333_RS04515 | -
Thioredoxin reductase (EC 1.8.1.9) | proton + Nicotinamide adenine dinucleotide phosphate - reduced + Oxidized thioredoxin ⇌ Nicotinamide adenine dinucleotide phosphate + Reduced thioredoxin | cytosol | 1.8.1.9 | HMPREF1333_RS04430 or HMPREF1333_RS07685 | -
Thiosulfate thiol sulfurtransferase | 2 Reduced glutathione + thiosulfate(2-) ⇌ Oxidized glutathione + Hydrogen sulfide + Sulfite | cytosol | - | WP_002360007.1 or WP_002356959.1 or HMPREF1333_RS05335 or HMPREF1333_RS11730 or WP_002382776.1 | -

Subsystem: Sulfur metabolism